A KEGG organism pathway
Organism: Oryza sativa japonica (Japanese rice) (RAPDB) (Eukaryotes > Plants > Monocots > Grass family)
Projected from a reference pathway through KEGG orthologs, so not all of it need apply to this organism.

[Reactions]
* L-Leucine <=> 4-Methyl-2-oxopentanoate. L-Leucine + 2-Oxoglutarate <=> 4-Methyl-2-oxopentanoate + L-Glutamate (R01090, EC 2.6.1.42). Catalysed by branched-chain amino acid aminotransferase: Os03g0106400, Os03g0231600, Os04g0559400, Os05g0558400.
* L-Valine <=> 3-Methyl-2-oxobutanoic acid. L-Valine + 2-Oxoglutarate <=> 3-Methyl-2-oxobutanoic acid + L-Glutamate (R01214, EC 2.6.1.42). Catalysed by branched-chain amino acid aminotransferase: Os03g0106400, Os03g0231600, Os04g0559400, Os05g0558400.
* L-Isoleucine <=> (S)-3-Methyl-2-oxopentanoic acid. L-Isoleucine + 2-Oxoglutarate <=> (S)-3-Methyl-2-oxopentanoic acid + L-Glutamate (R02199, EC 2.6.1.42). Catalysed by branched-chain amino acid aminotransferase: Os03g0106400, Os03g0231600, Os04g0559400, Os05g0558400.
* 2-(2'-Methylthio)ethylmalic acid <=> 3-(2'-Methylthio)ethylmalic acid (R08620, EC 4.2.1.170). Catalysed by 3-isopropylmalate/(R)-2-methylmalate dehydratase large subunit: Os02g0125100.
* 2-Oxo-5-methylthiopentanoic acid <=> Homomethionine. 2-Oxo-5-methylthiopentanoic acid + L-Amino acid <=> Homomethionine + 2-Oxo acid (R08622, EC 2.6.1.-). Catalysed by branched-chain amino acid aminotransferase: Os03g0106400, Os03g0231600, Os04g0559400, Os05g0558400.
* 2-(3'-Methylthio)propylmalic acid <=> 3-(3'-Methylthio)propylmalic acid (R08624, EC 4.2.1.170). Catalysed by 3-isopropylmalate/(R)-2-methylmalate dehydratase large subunit: Os02g0125100.
* 2-Oxo-6-methylthiohexanoic acid <=> Dihomomethionine. 2-Oxo-6-methylthiohexanoic acid + L-Amino acid <=> Dihomomethionine + 2-Oxo acid (R08626, EC 2.6.1.-). Catalysed by branched-chain amino acid aminotransferase: Os03g0106400, Os03g0231600, Os04g0559400, Os05g0558400.
* 2-(4'-Methylthio)butylmalic acid <=> 3-(4'-Methylthio)butylmalic acid (R08628, EC 4.2.1.170). Catalysed by 3-isopropylmalate/(R)-2-methylmalate dehydratase large subunit: Os02g0125100.
* 2-(5'-Methylthio)pentylmalic acid <=> 3-(5'-Methylthio)pentylmalic acid (R08634, EC 4.2.1.170). Catalysed by 3-isopropylmalate/(R)-2-methylmalate dehydratase large subunit: Os02g0125100.
* 2-(6'-Methylthio)hexylmalic acid <=> 3-(6'-Methylthio)hexylmalic acid (R08641, EC 4.2.1.170). Catalysed by 3-isopropylmalate/(R)-2-methylmalate dehydratase large subunit: Os02g0125100.
* 2-(7'-Methylthio)heptylmalic acid <=> 3-(7'-Methylthio)heptylmalic acid (R08645, EC 4.2.1.170). Catalysed by 3-isopropylmalate/(R)-2-methylmalate dehydratase large subunit: Os02g0125100.

Name of this pathway: Glucosinolate biosynthesis - Oryza sativa japonica (Japanese rice) (RAPDB)
KEGG pathway dosa00966
Class: Metabolism > Biosynthesis of other secondary metabolites

Glucosinolates are biologically active secondary metabolites found in Brassicaceae (mustard family) and related families.These compounds are genetically variable within plant species and used as natural pesticides, such as against insect herbivores. All glucosinolates share a common structure consisting of a beta-thioglucose moiety, a sulfonated oxime moiety, and a variable aglycone side chain derived from an alpha-amino acid. Genes encoding glucosinolate biosynthetic enzymes have been identified in Arabidopsis thaliana by genetic polymorphisms and loss-of-function mutations. This map shows examples of side chain elongation in methionine-derived glucosinolates and the core pathway for biosynthesis of glucosinolates from amino acids.
